One subsystem of AGORA2 Lachnoclostridium nov ERR1022434, a genome-scale metabolic model of Lachnoclostridium nov ERR1022434, version 2.01: 3 reactions and 6 genes.
Reactions are grouped by the subsystem they have in other AGORA2 strains.

- Nicotinamide adenine dinucleotide + Prephenate → 3-(4-hydroxyphenyl)pyruvate + Carbon dioxide + Nicotinamide adenine dinucleotide - reduced in the cytoplasm. prephenate dehydrogenase (EC 1.3.1.12), encoded by ERR1022434.contigs.RAST.CDS.1396. MetaNetX MNXR4402.
- 2-Oxoglutarate + L-tyrosine ⇌ 3-(4-hydroxyphenyl)pyruvate + L-glutamate in the cytoplasm. Tyrosine Transaminase (EC 2.6.1.1, 2.6.1.5, 2.6.1.57, 2.6.1.9), encoded by ERR1022434.contigs.RAST.CDS.909 or ERR1022434.contigs.RAST.CDS.2671 or ERR1022434.contigs.RAST.CDS.1447 or ERR1022434.contigs.RAST.CDS.470 or ERR1022434.contigs.RAST.CDS.470 or (ERR1022434.contigs.RAST.CDS.471 and unknown gene). KEGG R00734; MetaNetX MNXR105000.
- Nicotinamide adenine dinucleotide phosphate + Prephenate → 3-(4-hydroxyphenyl)pyruvate + Carbon dioxide + Nicotinamide adenine dinucleotide phosphate - reduced in the cytoplasm. PrephenateNADP+ oxidoreductase(decarboxylating) (EC 1.3.1.13), encoded by ERR1022434.contigs.RAST.CDS.1396. MetaNetX MNXR4403.

Genes: ERR1022434.contigs.RAST.CDS.1396, ERR1022434.contigs.RAST.CDS.909, ERR1022434.contigs.RAST.CDS.2671, ERR1022434.contigs.RAST.CDS.1447, ERR1022434.contigs.RAST.CDS.470, ERR1022434.contigs.RAST.CDS.471

Subsystem: Tyrosine metabolism